Recon3D_consistent (saracardoso/Metabolic_Models): Glycerophospholipid metabolism (part 1 of 2)
Organism: Homo sapiens
157 reactions and 116 genes.
The model file names no subsystems; reactions are grouped by the subsystem or pathway that their identifiers have in BiGG, VMH, KEGG or MetaCyc, so a group may be only a fragment of its pathway.

- Acetyl-CoA + Choline <=> Acetylcholine + CoA in the nucleus. Choline O-acetyltransferase (EC 2.3.1.6), encoded by CHAT or CHAT or CHAT or CHAT.
- H2O + Phosphatidylcholine (homo sapiens) => Choline + H+ + Phosphatidic acid (homo sapiens) in the golgi apparatus. Choline phosphatase, encoded by PLD1.
- Diacylglycerol (homo sapiens) + H2O => Rtotal c + H+ + 1-Linoleoylglycerol in the extracellular space. Lipase, Extracellular, Formation of 1-Linoleoylglycerol, encoded by LPL or CEL.
- Diacylglycerol (homo sapiens) + H2O => Rtotal c + H+ + 1-Stearoylglycerol in the extracellular space. Lipase, Extracellular, Formation of 1-Stearoylglycerol, encoded by LPL or CEL.
- Diacylglycerol (homo sapiens) + H2O => Rtotal c + H+ + 1-Arachidonoyl Glycerol in the extracellular space. Lipase, Extracellular, Formation of 1-Linoleoylglycerol, encoded by LPL or CEL.
- H2O + 1-Arachidonoyl-Sn-Glycero-3-Phosphoethanolamine => O-Arachidonoyl Ethanolamine + H+ + Phosphatidic acid (homo sapiens) in the extracellular space. Formation of O-Arachidonoyl Ethanolamine, encoded by PLD1 or PLD2.
- H2O + 1-Docosahexenoylglyceroethanolamine (Delta 4, 7, 10, 13, 16, 19), Lpe (22:6) => Docosahexaenoyl Ethanolamide + Phosphatidic acid (homo sapiens) in the extracellular space. Formation of Docosahexaenoyl Ethanolamide, encoded by PLD1 or PLD2.
- H2O + 1-Docosatetraenoyglycerophosphoethanolamine (22:4, Delta 7, 10, 13, 16) => Docosatetraenoyl Ethanolamide (22:4, Delta 7, 10, 13, 16) + Phosphatidic acid (homo sapiens) in the extracellular space. Formation of Docosatetraenoyl Ethanolamide (22:4, Delta 7, 10, 13, 16), encoded by PLD1 or PLD2.
- H2O + 1-Hexadecenoylglycerophosphoethanolamine (C16:1 Pe, Delta 9) => Hexadecenoyl Ethanolamide, C16:1-Ethanolamide (Delta 9) + Phosphatidic acid (homo sapiens) in the extracellular space. Formation of C16:1-Ethanolamide, encoded by PLD1 or PLD2.
- H2O + 1-Palmitoylglycerophosphoethanolamine => Phosphatidic acid (homo sapiens) + Palmitoylethanolamide in the extracellular space. Formation of Palmitoylethanolamide, encoded by PLD1 or PLD2.
- H2O + 1-Stearoylglycerophosphoethanolamine => Phosphatidic acid (homo sapiens) + Stearoyl Ethanolamide in the extracellular space. Formation of Stearoyl Ethanolamide, encoded by PLD1 or PLD2.
- H2O + 1-Didecanoylglycerophosphoethanolamine (C12:0 Pe) => Phosphatidic acid (homo sapiens) + C14:0-Ethanolamide, Tetradecanoyl Ethanolamide in the extracellular space. Formation of C14:0-Ethanolamide, encoded by PLD1 or PLD2.
- Tags-Chylomicron-Pool + H2O => 1,2-Diacylglycerol-Chylomicron-Pool + Fatty-Acid-Chylomicron-Pool in the extracellular space. Lipoprotein Lipase, encoded by LPL.
- 1,2-Diacylglycerol-Chylomicron-Pool + H2O => Monoacylglycerol-Chylomicron-Pool + Fatty-Acid-Chylomicron-Pool in the extracellular space. Triacylglycerol Lipase, encoded by PNPLA4 or LIPE or PNPLA3 or LIPG or AADAC or DAGLA or DAGLB or PNLIPRP2 or LIPC or CEL or PNLIP or PNPLA2 or LIPF or PNLIPRP1 or PNLIPRP3.
- Acetylcholine + H2O => Acetate + Choline + H+ in the extracellular space. Acetylcholinesterase (EC 3.1.1.7, 3.1.1.8), encoded by ACHE or ACHE.
- ATP + Diacylglycerol (homo sapiens) => ADP + H+ + Phosphatidic acid (homo sapiens) in the nucleus. Diacylglycerol phosphate kinase (homo sapiens), encoded by DGKZ or DGKI.
- 1,2-Diacyl-sn-glycerol (didodecanoyl, n-C12:0) + CDPethanolamine => CMP + H+ + Phosphatidylethanolamine (homo sapiens) in the extracellular space. Diacylglycerol Cholinephosphotransferase, no gene assigned.
- Diacylglycerol (homo sapiens) + H2O => Rtotal c + H+ + 1-Oleoylglycerol in the extracellular space. Lipase, Extracellular, Formation of 1-Oleoylglycerol, encoded by LPL or CEL.
- Diacylglycerol (homo sapiens) + H2O => Rtotal c + H+ + 1-Palmitoylglycerol in the extracellular space. Lipase, Extracellular, Formation of 1-Palmitoylglycerol, encoded by LPL or CEL.
- H2O + 1-Pentadecanoylglycerophosphoethanolamine (C15:0 Pe) => Heptadecanoyl Thanolamide (C17:0) + Phosphatidic acid (homo sapiens) in the extracellular space. Formation of Heptadecanoyl Thanolamide (C17:0), encoded by PLD1 or PLD2.
- H2O + 1-Oleoylglycerophosphoethanolamine (Delta 9) => Oleoyl Ethanolamide + Phosphatidic acid (homo sapiens) in the extracellular space. Formation of Oleoyl Ethanolamide, encoded by PLD1 or PLD2.
- H2O + 1-Linoleoylglycerophosphoethanolamine (Delta 9,12) => Linoleoyl Ethanolamide + Phosphatidic acid (homo sapiens) in the extracellular space. Formation of Linoleoyl Ethanolamide, encoded by PLD1 or PLD2.
- H2O + 1-Pentadecanoylglycerophosphoethanolamine (C15:0 Pe) => Phosphatidic acid (homo sapiens) + Pentadecanoyl Thanolamide (C15:0) in the extracellular space. Formation of Pentadecanoyl Thanolamide (C15:0), encoded by PLD1 or PLD2.
- H2O + 1-Tridecanoylglycerophosphoethanolamine (C13:0 Pe) => Phosphatidic acid (homo sapiens) + Tridecanoyl Thanolamide (C13:0) in the extracellular space. Formation of C13:0-Ethanolamide, encoded by PLD1 or PLD2.
- H2O + 1-Didecanoylglycerophosphoethanolamine (C12:0 Pe) => C12:0-Ethanolamide, Didecanoyl Ethanolamide + Phosphatidic acid (homo sapiens) in the extracellular space. Formation of C12:0-Ethanolamide, encoded by PLD1 or PLD2.
- H2O + 1-Dihomo-Linolenoylglycerophosphoethanolamine (20:3, Delta 8, 11, 14) => Dihomo-Gamma-Linolenoyl Ethanolamide + Phosphatidic acid (homo sapiens) in the extracellular space. Formation of Dihomo-Gamma-Linolenoyl Ethanolamide, encoded by PLD1 or PLD2.
- Lysophosphatidic acid (homo sapiens) + Linoleic coenzyme A => CoA + Phosphatidic acid (homo sapiens) in the cytosol. 1-Acylglycerol-3-Phosphate O-Acyltransferase 1 (C18:2), no gene assigned.
- CTP + H+ + Phosphatidic acid (homo sapiens) => CDP diacylglycerol (homo sapiens) + Diphosphate in the cytosol. Phosphatidate cytidylyltransferase, encoded by CDS1 or CDS2.
- CDP diacylglycerol (homo sapiens) + Myo-Inositol <=> CMP + H+ + Phosphatidylinositol (homo sapiens) in the cytosol. Phosphatidylinositol synthase (Homo sapiens), encoded by CDIPT or CDIPT.
- H2O + Phosphatidylinositol (homo sapiens) => R total 2 position + H+ + 1-Palmitoylglycerophosphoinositol in the cytosol. Formation of 1-Palmitoylglycerophosphoinositol by Phospholipase A2, encoded by PLA2G6 or PLA2G2A or PLA2G6 or PLA2G3 or PLA2G4A or PLA2G12A or PLA2G5 or PLA2G2F or PLA2G4B or PLA2G4E.
- H2O + Phosphatidylinositol (homo sapiens) => R total 2 position + H+ + 1-Arachidonoylglycerophosphoinositol in the cytosol. Formation of 1-Arachidonoylglycerophosphoinositol by Phospholipase A2, encoded by PLA2G6 or PLA2G2A or PLA2G6 or PLA2G3 or PLA2G4A or PLA2G12A or PLA2G5 or PLA2G2F or PLA2G4B or PLA2G4E.
- ATP + Phosphatidylinositol (homo sapiens) => ADP + H+ + 1-Phosphatidyl-1D-myo-inositol 4-phosphate (Homo sapiens) in the cytosol. Phosphatidylinositol 4-kinase, encoded by PI4KB or PI4K2A or PI4KA.
- ATP + 1-Phosphatidyl-1D-myo-inositol 4-phosphate (Homo sapiens) => ADP + H+ + Phosphatidylinositol 4,5-bisphosphate (Homo sapiens) in the cytosol. Phosphatidylinositol 4-phosphate 5-kinase, encoded by PIKFYVE or PIP4K2B or PIKFYVE or PIP4K2C or PIP5K1A or PIP5K1C or PIP5K1B or PIP4K2B or PIP4K2A or PIKFYVE.
- CDP diacylglycerol (homo sapiens) + Glycerol 3-phosphate => CMP + H+ + Phosphatidyl glycerol phosphate (homo sapiens) in the cytosol. Phosphatidyl-CMP: glycerophosphate phosphatidyltransferase, encoded by PGS1.
- H2O + Phosphatidyl glycerol phosphate (homo sapiens) => Phosphatidylglycerol (homo sapiens) + Phosphate in the cytosol. Phosphatidylglycerol phosphate phosphatase (homo sapiens), encoded by PTPMT1.
- CDP diacylglycerol (homo sapiens) + Phosphatidylglycerol (homo sapiens) => Cardiolipin (homo sapiens) + CMP + H+ in the cytosol. Cardiolipin synthase (homo sapiens), encoded by CRLS1.
- Dihydroxyacetone phosphate + H+ + NADH <=> Glycerol 3-phosphate + NAD+ in the cytosol. Glycerol 3 phosphate dehydrogenase  NAD (EC 1.1.1.8, 1.1.1.94), encoded by GPD1.
- ATP + Dihydroxyacetone => ADP + Dihydroxyacetone phosphate + H+ in the extracellular space. ATP:Glycerone Phosphotransferase, encoded by TKFC.
- ATP + Glycerol => ADP + Glycerol 3-phosphate + H+ in the mitochondria. Glycerol kinase (EC 2.7.1.30), encoded by GK or GK2 or GK or GK3.
- CDP diacylglycerol (homo sapiens) + Glycerol 3-phosphate => CMP + H+ + Phosphatidyl glycerol phosphate (homo sapiens) in the mitochondria. CDP-Diacylglycerol-Glycerol-3-Phosphate 3-Phosphatidyltransferase, encoded by PGS1.
- H2O + Phosphatidyl glycerol phosphate (homo sapiens) => Phosphatidylglycerol (homo sapiens) + Phosphate in the mitochondria. Transport of Phosphatidyl Glycerol Phosphate, Mitochondrial, no gene assigned.
- CDP diacylglycerol (homo sapiens) + Phosphatidylglycerol (homo sapiens) => Cardiolipin (homo sapiens) + CMP + H+ in the mitochondria. CDP-Diacylglycerol:Phosphatidylglycerol 3-Phosphatidyltransferase, encoded by CRLS1.
- H2O + 1-alkyl 2-acteylglycerol 3-phosphocholine (homo sapiens) => Acetate + 1-alkyl 2-lysoglycerol 3-phosphocholine + H+ in the extracellular space. Platelet-activating factor acetylhydrolase, encoded by PLA2G7.
- 3 S-Adenosyl-L-methionine + Phosphatidylethanolamine (homo sapiens) => 3 S-Adenosyl-L-homocysteine + 3 H+ + Phosphatidylcholine (homo sapiens) in the endoplasmic reticulum. Phosphatidylethanolamine N-methyltransferase, encoded by PEMT or PEMT or PEMT.
- H2O + Phosphatidylcholine (homo sapiens) => Choline + H+ + Phosphatidic acid (homo sapiens) in the endoplasmic reticulum. Choline phosphatase, encoded by PLD1.
- H+ + Phosphatidylserine (homo sapiens) => CO2 + Phosphatidylethanolamine (homo sapiens) in the mitochondria. Phosphatidylserine decarboxylase, encoded by PISD.
- 3 S-Adenosyl-L-methionine + Phosphatidylethanolamine (homo sapiens) => 3 S-Adenosyl-L-homocysteine + 3 H+ + Phosphatidylcholine (homo sapiens) in the mitochondria. Phosphatidylethanolamine N-methyltransferase, encoded by PEMT or PEMT or PEMT.
- H2O + Phosphatidylcholine (homo sapiens) => Choline + H+ + Phosphatidic acid (homo sapiens) in the mitochondria. Choline phosphatase, encoded by PLD1.
- CTP + H+ + Phosphatidic acid (homo sapiens) => CDP diacylglycerol (homo sapiens) + Diphosphate in the mitochondria. Phosphatidate cytidylyltransferase, encoded by CDS1 or CDS2.
- Choline phosphate + H2O => Choline + Phosphate in the cytosol. Choline phosphate phosphatase (EC 3.1.3.75), encoded by PHOSPHO1.
- ATP + Choline => ADP + Choline phosphate + H+ in the cytosol. Choline kinase (EC 2.7.1.32), encoded by CHKB or CHKA or CHKB or CHKA.
- Choline phosphate + CTP + H+ => CDPcholine + Diphosphate in the cytosol. Choline phosphate cytididyltransferase (EC 2.7.7.15), encoded by PCYT1A or PCYT1B.
- CDPcholine + Diacylglycerol (homo sapiens) => CMP + H+ + Phosphatidylcholine (homo sapiens) in the cytosol. Choline phosphotransferase, encoded by CEPT1 or CHPT1.
- H2O + Phosphatidylcholine (homo sapiens) => Choline + H+ + Phosphatidic acid (homo sapiens) in the cytosol. Choline phosphatase, encoded by PLD2 or PLD1.
- Acetyl-CoA + Choline <=> Acetylcholine + CoA in the cytosol. Choline O-acetyltransferase (EC 2.3.1.6), encoded by CHAT or CHAT or CHAT or CHAT.
- Acetylcholine + H2O => Acetate + Choline + H+ in the cytosol. Acetylcholinesterase, encoded by ACHE or BCHE.
- Phosphatidylcholine (homo sapiens) + L-Serine <=> Choline + Phosphatidylserine (homo sapiens) in the cytosol. Phosphatidylserine synthase homo sapiens, encoded by PTDSS1.
- H2O + Phosphatidylserine (homo sapiens) => H+ + Phosphatidic acid (homo sapiens) + L-Serine in the cytosol. Phospholipase D, encoded by PLD2.
- Phosphatidylethanolamine (homo sapiens) + L-Serine <=> Ethanolamine + Phosphatidylserine (homo sapiens) in the cytosol. Phosphatidylserine synthase homo sapiens, encoded by PTDSS2.
- ATP + Ethanolamine => ADP + Ethanolamine phosphate + H+ in the cytosol. Ethanolamine kinase (EC 2.7.1.82), encoded by CHKA or ETNK1 or CHKA or ETNK2 or CHKB.
- CTP + Ethanolamine phosphate + H+ => CDPethanolamine + Diphosphate in the cytosol. Phosphoethanolamine cytidyltransferase (EC 2.7.7.14), encoded by PCYT2.
- CDPethanolamine + Diacylglycerol (homo sapiens) => CMP + H+ + Phosphatidylethanolamine (homo sapiens) in the cytosol. Ethanolamine phosphotransferase (EC 2.7.8.1), encoded by CEPT1.
- H2O + Phosphatidylethanolamine (homo sapiens) => R total 2 position + H+ + 1-Oleoylglycerophosphoethanolamine (Delta 9) in the cytosol. Formation of 1-Oleoylglycerophosphoethanolamine (Delta 9) by Phospholipase A2, encoded by PLA2G6 or PLA2G2A or PLA2G6 or PLA2G3 or PLA2G4A or PLA2G12A or PLA2G5 or PLA2G2F or PLA2G4B or PLA2G4E.
- H2O + Phosphatidylethanolamine (homo sapiens) => R total 2 position + H+ + 2-Linoleoylglycerophosphoethanolamine in the cytosol. Formation of 2-Linoleoylglycerophosphoethanolamine by Phospholipase A2, encoded by PLA2G6 or PLA2G2A or PLA2G6 or PLA2G3 or PLA2G4A or PLA2G12A or PLA2G5 or PLA2G2F or PLA2G4B or PLA2G4E.
- H2O + Phosphatidylethanolamine (homo sapiens) => R total 2 position + H+ + 1-Arachidonoyl-Sn-Glycero-3-Phosphoethanolamine in the cytosol. Formation of 1-Arachidonoyl-Sn-Glycero-3-Phosphoethanolamine by Phospholipase A2, encoded by PLA2G6 or PLA2G2A or PLA2G6 or PLA2G3 or PLA2G4A or PLA2G12A or PLA2G5 or PLA2G2F or PLA2G4B or PLA2G4E.
- H2O + Phosphatidylethanolamine (homo sapiens) => R total 2 position + H+ + 1-Eicosatrienoylglycerophosphoethanolamine (Delta 11, 14, 17), Lpe (20:3) in the cytosol. Formation of 1-Eicosatrienoylglycerophosphoethanolamine (Delta 11, 14, 17), Lpe (20:3) by Phospholipase A2, encoded by PLA2G6 or PLA2G2A or PLA2G6 or PLA2G3 or PLA2G4A or PLA2G12A or PLA2G5 or PLA2G2F or PLA2G4B or PLA2G4E.
- H2O + Phosphatidylethanolamine (homo sapiens) => R total 2 position + H+ + 1-Docosahexenoylglyceroethanolamine (Delta 4, 7, 10, 13, 16, 19), Lpe (22:6) in the cytosol. Formation of 1-Docosahexenoylglyceroethanolamine (Delta 4, 7, 10, 13, 16, 19), Lpe (22:6) by Phospholipase A2, encoded by PLA2G6 or PLA2G2A or PLA2G6 or PLA2G3 or PLA2G4A or PLA2G12A or PLA2G5 or PLA2G2F or PLA2G4B or PLA2G4E.
- H2O + Phosphatidylethanolamine (homo sapiens) => R total 2 position + H+ + 1-Docosatetraenoyglycerophosphoethanolamine (22:4, Delta 7, 10, 13, 16) in the cytosol. Formation of 1-Docosatetraenoyglycerophosphoethanolamine (22:4, Delta 7, 10, 13, 16) by Phospholipase A2, encoded by PLA2G6 or PLA2G2A or PLA2G6 or PLA2G3 or PLA2G4A or PLA2G12A or PLA2G5 or PLA2G2F or PLA2G4B or PLA2G4E.
- H2O + Phosphatidylethanolamine (homo sapiens) => R total 2 position + H+ + 1-Didecanoylglycerophosphoethanolamine (C12:0 Pe) in the cytosol. Formation of 1-Didecanoylglycerophosphoethanolamine (C12:0 Pe) by Phospholipase A2, encoded by PLA2G6 or PLA2G2A or PLA2G6 or PLA2G3 or PLA2G4A or PLA2G12A or PLA2G5 or PLA2G2F or PLA2G4B or PLA2G4E.
- H2O + Phosphatidylethanolamine (homo sapiens) => R total 2 position + H+ + 1-Tridecanoylglycerophosphoethanolamine (C13:0 Pe) in the cytosol. Formation of 1-Tridecanoylglycerophosphoethanolamine (C13:0 Pe) by Phospholipase A2, encoded by PLA2G6 or PLA2G2A or PLA2G6 or PLA2G3 or PLA2G4A or PLA2G12A or PLA2G5 or PLA2G2F or PLA2G4B or PLA2G4E.
- H2O + Phosphatidylethanolamine (homo sapiens) => R total 2 position + H+ + 1-Pentadecanoylglycerophosphoethanolamine (C15:0 Pe) in the cytosol. Formation of 1-Pentadecanoylglycerophosphoethanolamine (C15:0 Pe) by Phospholipase A2, encoded by PLA2G6 or PLA2G2A or PLA2G6 or PLA2G3 or PLA2G4A or PLA2G12A or PLA2G5 or PLA2G2F or PLA2G4B or PLA2G4E.
- H2O + Phosphatidylethanolamine (homo sapiens) => R total 2 position + H+ + 1-Linoleoylglycerophosphoethanolamine (Delta 9,12) in the cytosol. Formation of 1-Linoleoylglycerophosphoethanolamine (Delta 9, 12) by Phospholipase A2, encoded by PLA2G6 or PLA2G2A or PLA2G6 or PLA2G3 or PLA2G4A or PLA2G12A or PLA2G5 or PLA2G2F or PLA2G4B or PLA2G4E.
- S-Adenosyl-L-methionine + Phosphatidylethanolamine (homo sapiens) => Pe-Nme-Ld-Pool + S-Adenosyl-L-homocysteine + 2 H+ in the cytosol. S-Adenosyl-L-Methionine:Phosphatidylethanolamine N-Methyltransferase, encoded by PEMT.
- Pe-Nme-Ld-Pool + S-Adenosyl-L-methionine => Phosphatidyl-N-Dimethylethanolamine + S-Adenosyl-L-homocysteine + H+ in the cytosol. S-Adenosyl-L-Methionine:Phosphatidyl-N-Methylethanolamine N-Methyltransferase, encoded by PEMT.
- Phosphatidyl-N-Dimethylethanolamine + S-Adenosyl-L-methionine => S-Adenosyl-L-homocysteine + Phosphatidylcholine (homo sapiens) in the cytosol. S-Adenosyl-L-Methionine:Phosphatidyl-N-Dimethylethanolamine N-Methyltransferase, encoded by PEMT.
- S-Adenosyl-L-methionine + Ethanolamine phosphate <=> N-methylethanolaminium phosphate(1-) + S-Adenosyl-L-homocysteine + H+ in the cytosol. S-Adenosyl-L-methionine:ethanolamine-phosphate N-methyltransferase Glycerophospholipid metabolism EC:2.1.1.103, no gene assigned.
- H2O + Phosphatidylcholine (homo sapiens) => R total 2 position + H+ + Lysophosphatidylcholine (homo sapiens) in the cytosol. Phospholipase A2, encoded by PLA2G6 or PLA2G2A or PLA2G6 or PLA2G3 or PLA2G4A or PLA2G12A or PLA2G5 or PLA2G2F or PLA2G4B or PLA2G4E.
- H2O + Lysophosphatidylcholine (homo sapiens) => Rtotal c + Sn-Glycero-3-phosphocholine + H+ in the cytosol. Lysophospholipase, encoded by PLA2G4A or CLC or LGALS13.
- Sn-Glycero-3-phosphocholine + H2O => Choline + Glycerol 2-phosphate + H+ in the cytosol. Glycerophosphocholine Phosphodiesterase, encoded by GPCPD1.
- Sn-Glycero-3-phosphocholine + H2O => Choline + Glycerol 3-phosphate + H+ in the cytosol. Glycerophosphodiester phosphodiesterase (Glycerophosphocholine) (EC 3.1.4.46, 3.1.4.2), no gene assigned.
- Sn-Glycero-3-phosphocholine + H2O => Choline phosphate + Glycerol + H+ in the cytosol. Sn-Glycero-3-Phosphocholine Cholinephosphohydrolase, encoded by ENPP6.
- Ceramide (homo sapiens) + Phosphatidylcholine (homo sapiens) => Diacylglycerol (homo sapiens) + Sm (D18:1/21:0), Sphingomyelin in the cytosol. Sphingomyelin Synthase, Formation of Sm (D18:1/21:0), encoded by SGMS1 or SGMS2.
- ATP + Diacylglycerol (homo sapiens) => ADP + H+ + Phosphatidic acid (homo sapiens) in the cytosol. Diacylglycerol phosphate kinase (homo sapiens), encoded by DGKI or DGKB or DGKZ or DGKH or DGKG or DGKB or DGKZ or DGKD or DGKA or DGKH or DGKE or DGKZ or DGKB or DGKD or DGKQ.
- Ceramide (homo sapiens) + Phosphatidylcholine (homo sapiens) => Diacylglycerol (homo sapiens) + Sm (D18:1/22:1), Sphingomyelin in the cytosol. Sphingomyelin Synthase, Formation of Sm (D18:1/22:1), encoded by SGMS1 or SGMS2.
- Ceramide (homo sapiens) + Phosphatidylcholine (homo sapiens) => Diacylglycerol (homo sapiens) + Sm (D18:1/22:0), Sphingomyelin in the cytosol. Sphingomyelin Synthase, Formation of Sm (D18:1/22:0), encoded by SGMS1 or SGMS2.
- Ceramide (homo sapiens) + Phosphatidylcholine (homo sapiens) => Diacylglycerol (homo sapiens) + Sm (D18:0/24:1), Sphingomyelin in the cytosol. Sphingomyelin Synthase, Formation of Sm (D18:0/24:1), encoded by SGMS1 or SGMS2.
- Ceramide (homo sapiens) + Phosphatidylcholine (homo sapiens) => Diacylglycerol (homo sapiens) + Sm (D18:1/15:0), Sphingomyelin in the cytosol. Sphingomyelin Synthase, Formation of Sm (D18:1/15:0), encoded by SGMS1 or SGMS2.
- Ceramide (homo sapiens) + Phosphatidylcholine (homo sapiens) => Diacylglycerol (homo sapiens) + Sm (D18:1/16:1), Sphingomyelin in the cytosol. Sphingomyelin Synthase, Formation of Sm (D18:1/16:1), encoded by SGMS1 or SGMS2.
- Ceramide (homo sapiens) + Phosphatidylcholine (homo sapiens) => Diacylglycerol (homo sapiens) + Sm (D18:1/16:0), Sphingomyelin in the cytosol. Sphingomyelin Synthase, Formation of Sm (D18:1/16:0), encoded by SGMS1 or SGMS2.